A KEGG organism pathway
Organism: Neisseria gonorrhoeae FA 1090 (Prokaryotes > Bacteria > Betaproteobacteria > Neisseria)
The steps and any description are KEGG's general ones. This genome's genes are matched to them by orthology.

Reaction sequence 1
(1) beta-D-Glucose 6-phosphate <=> D-Glucono-1,5-lactone 6-phosphate. beta-D-Glucose 6-phosphate + NADP+ <=> D-Glucono-1,5-lactone 6-phosphate + NADPH + H+ (R02736, EC 1.1.1.363, 1.1.1.49). Catalysed by glucose-6-phosphate 1-dehydrogenase: NGO_0715. Alternatively: beta-D-Glucose 6-phosphate + NAD+ <=> D-Glucono-1,5-lactone 6-phosphate + NADH + H+ (R10907, EC 1.1.1.363). Catalysed by glucose-6-phosphate 1-dehydrogenase: NGO_0715.
(2) D-Glucono-1,5-lactone 6-phosphate <=> 6-Phospho-D-gluconate. D-Glucono-1,5-lactone 6-phosphate + H2O <=> 6-Phospho-D-gluconate (R02035, EC 3.1.1.31). Catalysed by 6-phosphogluconolactonase: NGO_0716.
(3) 6-Phospho-D-gluconate <=> D-Ribulose 5-phosphate. 6-Phospho-D-gluconate + NADP+ <=> D-Ribulose 5-phosphate + CO2 + NADPH + H+ (R01528, EC 1.1.1.44). Catalysed by 6-phosphogluconate dehydrogenase: NGO_1914. Alternatively: 6-Phospho-D-gluconate + NAD+ <=> D-Ribulose 5-phosphate + CO2 + NADH + H+ (R10221, EC 1.1.1.343). Catalysed by 6-phosphogluconate dehydrogenase: NGO_1914.
(4) D-Ribulose 5-phosphate <=> D-Xylulose 5-phosphate (R01529, EC 5.1.3.1). Catalysed by ribulose-phosphate 3-epimerase: NGO_0758.
(5) From the product of step 3: D-Ribulose 5-phosphate <=> D-Ribose 5-phosphate. D-Ribose 5-phosphate <=> D-Ribulose 5-phosphate (R01056, EC 5.3.1.6). Catalysed by ribose 5-phosphate isomerase A: NGO_0970.
(6) D-Ribose 5-phosphate + D-Xylulose 5-phosphate <=> Sedoheptulose 7-phosphate + D-Glyceraldehyde 3-phosphate. Sedoheptulose 7-phosphate + D-Glyceraldehyde 3-phosphate <=> D-Ribose 5-phosphate + D-Xylulose 5-phosphate (R01641, EC 2.2.1.1). Catalysed by transketolase: NGO_1028.
(7) Sedoheptulose 7-phosphate + D-Glyceraldehyde 3-phosphate <=> D-Erythrose 4-phosphate + D-Fructose 6-phosphate (R08575, EC 2.2.1.2). Catalysed by transaldolase: NGO_1610.
(8) D-Erythrose 4-phosphate + D-Xylulose 5-phosphate <=> D-Fructose 6-phosphate + D-Glyceraldehyde 3-phosphate. D-Fructose 6-phosphate + D-Glyceraldehyde 3-phosphate <=> D-Erythrose 4-phosphate + D-Xylulose 5-phosphate (R01067, EC 2.2.1.1). Catalysed by transketolase: NGO_1028.
(9) D-Fructose 6-phosphate <=> alpha-D-Glucose 6-phosphate. alpha-D-Glucose 6-phosphate <=> D-Fructose 6-phosphate (R13199, EC 5.3.1.9). Catalysed by glucose-6-phosphate isomerase: NGO_0719, NGO_1668.
(10) alpha-D-Glucose 6-phosphate <=> beta-D-Glucose 6-phosphate (R02739, EC 5.3.1.9). Catalysed by glucose-6-phosphate isomerase: NGO_0719, NGO_1668.

Reaction sequence 2
(1) beta-D-Glucose 6-phosphate <=> D-Glucono-1,5-lactone 6-phosphate. Reaction R02736 (NGO_0715), as in step 1 of reaction sequence 1.
(2) D-Glucono-1,5-lactone 6-phosphate <=> 6-Phospho-D-gluconate. Reaction R02035 (NGO_0716), as in step 2 of reaction sequence 1.
(3) 6-Phospho-D-gluconate <=> 2-Dehydro-3-deoxy-6-phospho-D-gluconate. 6-Phospho-D-gluconate <=> 2-Dehydro-3-deoxy-6-phospho-D-gluconate + H2O (R02036, EC 4.2.1.12). Catalysed by phosphogluconate dehydratase: NGO_0714.
(4) 2-Dehydro-3-deoxy-6-phospho-D-gluconate <=> D-Glyceraldehyde 3-phosphate + Pyruvate (R05605, EC 4.1.2.14). Catalysed by 2-dehydro-3-deoxyphosphogluconate aldolase / (4S)-4-hydroxy-2-oxoglutarate aldolase: NGO_0713.

Reaction sequence 3
(1) Acetyl-CoA <=> Acetyl phosphate. Acetyl-CoA + Orthophosphate <=> CoA + Acetyl phosphate (R00230, EC 2.3.1.8). Catalysed by phosphate acetyltransferase: NGO_0214.
(2) Acetyl phosphate <=> Acetate. ATP + Acetate <=> ADP + Acetyl phosphate (R00315, EC 2.7.2.1). Catalysed by acetate kinase: NGO_0977, NGO_1521.

Reaction sequence 4 (genes listed for only part of it)
(1) CO2 + D-Ribulose 1,5-bisphosphate <=> 3-Phospho-D-glycerate. Reaction R00024. No gene is listed for this step.
(2) 3-Phospho-D-glycerate <=> 3-Phospho-D-glyceroyl phosphate. ATP + 3-Phospho-D-glycerate <=> ADP + 3-Phospho-D-glyceroyl phosphate (R01512, EC 2.7.2.3). Catalysed by phosphoglycerate kinase: NGO_1919.
(3) 3-Phospho-D-glyceroyl phosphate <=> D-Glyceraldehyde 3-phosphate. D-Glyceraldehyde 3-phosphate + Orthophosphate + NAD+ <=> 3-Phospho-D-glyceroyl phosphate + NADH + H+ (R01061, EC 1.2.1.12). Catalysed by glyceraldehyde 3-phosphate dehydrogenase (phosphorylating): gapA (NGO_1776), NGO_1931.
(4) D-Glyceraldehyde 3-phosphate <=> Glycerone phosphate (R01015, EC 5.3.1.1). Catalysed by triosephosphate isomerase (TIM): NGO_0017.
(5) D-Glyceraldehyde 3-phosphate + Glycerone phosphate <=> D-Fructose 1,6-bisphosphate. D-Fructose 1,6-bisphosphate <=> Glycerone phosphate + D-Glyceraldehyde 3-phosphate (R01068, EC 4.1.2.13). Catalysed by fructose-bisphosphate aldolase, class II: NGO_0034.
(6) D-Fructose 1,6-bisphosphate <=> D-Fructose 6-phosphate. D-Fructose 1,6-bisphosphate + H2O <=> D-Fructose 6-phosphate + Orthophosphate (R00762, EC 3.1.3.11). Catalysed by fructose-1,6-bisphosphatase I: NGO_0862.
(7) D-Fructose 6-phosphate + D-Glyceraldehyde 3-phosphate <=> D-Erythrose 4-phosphate + D-Xylulose 5-phosphate. Reaction R01067 (NGO_1028), as in step 8 of reaction sequence 1.
(8) D-Erythrose 4-phosphate + Glycerone phosphate <=> Sedoheptulose 1,7-bisphosphate. Sedoheptulose 1,7-bisphosphate <=> Glycerone phosphate + D-Erythrose 4-phosphate (R01829, EC 4.1.2.13). Catalysed by fructose-bisphosphate aldolase, class II: NGO_0034.
(9) From the product of step 7: D-Erythrose 4-phosphate + D-Fructose 6-phosphate <=> Sedoheptulose 7-phosphate + D-Glyceraldehyde 3-phosphate. Reaction R08575 (NGO_1610), as in step 7 of reaction sequence 1.
(10) From the product of step 8: Sedoheptulose 1,7-bisphosphate <=> Sedoheptulose 7-phosphate. Reaction R01845. No gene is listed for this step.
(11) Sedoheptulose 7-phosphate + D-Glyceraldehyde 3-phosphate <=> D-Ribose 5-phosphate + D-Xylulose 5-phosphate. Reaction R01641 (NGO_1028), as in step 6 of reaction sequence 1.
(12) D-Ribose 5-phosphate <=> D-Ribulose 5-phosphate. Reaction R01056 (NGO_0970), as in step 5 of reaction sequence 1.
(13) From the product of step 11: D-Xylulose 5-phosphate <=> D-Ribulose 5-phosphate. Reaction R01529 (NGO_0758), as in step 4 of reaction sequence 1.
(14) D-Ribulose 5-phosphate <=> D-Ribulose 1,5-bisphosphate. Reaction R01523. No gene is listed for this step.

Reaction sequence 5 (genes listed for only part of it)
(1) Acetyl-CoA <=> Pyruvate. Reaction R01196 or R10866. No gene is listed for this step.
(2) Pyruvate <=> Phosphoenolpyruvate. ATP + Pyruvate + H2O <=> AMP + Phosphoenolpyruvate + Orthophosphate (R00199, EC 2.7.9.2). Catalysed by pyruvate, water dikinase: NGO_0200.
(3) Phosphoenolpyruvate <=> Oxaloacetate. Orthophosphate + Oxaloacetate <=> H2O + Phosphoenolpyruvate + CO2 (R00345, EC 4.1.1.31). Catalysed by phosphoenolpyruvate carboxylase: NGO_2020.
(4) Oxaloacetate <=> (S)-Malate. Reaction R00342. No gene is listed for this step.
(5) (S)-Malate <=> Fumarate. (S)-Malate <=> Fumarate + H2O (R01082, EC 4.2.1.2). Catalysed by fumarate hydratase, class II: NGO_1029.
(6) Fumarate <=> Succinate. Quinone + Succinate <=> Hydroquinone + Fumarate (R02164, EC 1.3.5.1). Catalysed by succinate dehydrogenase flavoprotein subunit: NGO_0921; succinate dehydrogenase iron-sulfur subunit: sdhB (NGO_0920); succinate dehydrogenase cytochrome b subunit: NGO_0923; succinate dehydrogenase membrane anchor subunit: NGO_0922.
(7) Succinate <=> Succinyl-CoA. ATP + Succinate + CoA <=> ADP + Orthophosphate + Succinyl-CoA (R00405, EC 6.2.1.5). Catalysed by succinyl-CoA synthetase alpha subunit: NGO_0912; succinyl-CoA synthetase beta subunit: sucC (NGO_0913).
(8) Succinyl-CoA <=> 2-Oxoglutarate. Reaction R01197. No gene is listed for this step.
(9) 2-Oxoglutarate <=> Isocitrate. Isocitrate + NADP+ <=> 2-Oxoglutarate + CO2 + NADPH + H+ (R00267, EC 1.1.1.42). Catalysed by isocitrate dehydrogenase: NGO_1082.
(10) Isocitrate <=> cis-Aconitate. Isocitrate <=> cis-Aconitate + H2O (R01900, EC 4.2.1.3). Catalysed by aconitate hydratase 2 / 2-methylisocitrate dehydratase: NGO_1231.
(11) cis-Aconitate <=> Citrate. Citrate <=> cis-Aconitate + H2O (R01325, EC 4.2.1.3). Catalysed by aconitate hydratase 2 / 2-methylisocitrate dehydratase: NGO_1231.
(12) Citrate <=> (3S)-Citryl-CoA. Reaction R01322. No gene is listed for this step.
(13) (3S)-Citryl-CoA <=> Oxaloacetate + Acetyl-CoA. Reaction R00354. No gene is listed for this step.

Reaction sequence 6 (genes listed for only part of it)
(1) Nitrate <=> Nitrite. Reaction R00798. No gene is listed for this step.
(2) Nitrite <=> Nitric oxide. Nitric oxide + H2O + Ferricytochrome c <=> Nitrite + Ferrocytochrome c + H+ (R00783, EC 1.7.2.1). Catalysed by nitrite reductase (NO-forming): NGO_1276. Alternatively: Nitric oxide + H2O + Oxidized azurin <=> Nitrite + Reduced azurin + H+ (R00785, EC 1.7.2.1). Catalysed by nitrite reductase (NO-forming): NGO_1276.
(3) Nitric oxide <=> Nitrous oxide. 2 Nitric oxide + 2 Ferrocytochrome c + 2 H+ <=> Nitrous oxide + 2 Ferricytochrome c + H2O (R00294, EC 1.7.2.5). Catalysed by nitric oxide reductase subunit B: NGO_1275.
(4) Nitrous oxide <=> Nitrogen. Nitrogen + 2 Ferricytochrome c + H2O <=> Nitrous oxide + 2 Ferrocytochrome c + 2 H+ (R02804, EC 1.7.2.4). Catalysed by nitrous-oxide reductase: NGO_07410.

Further reactions
  Acetyl-CoA <=> Malonyl-CoA. ATP + Acetyl-CoA + HCO3- <=> ADP + Orthophosphate + Malonyl-CoA (R00742, EC 6.4.1.2). Catalysed by acetyl-CoA carboxylase, biotin carboxylase subunit: NGO_0044; acetyl-CoA carboxylase carboxyl transferase subunit alpha: NGO_0821; acetyl-CoA carboxylase carboxyl transferase subunit beta: NGO_0249; acetyl-CoA carboxylase biotin carboxyl carrier protein: NGO_0045.
  2-Hydroxymuconate <=> gamma-Oxalocrotonate (R03966, EC 5.3.2.6). Catalysed by 4-oxalocrotonate tautomerase: NGO_1048.
  2-Hydroxy-5-methyl-cis,cis-muconate <=> 2-Oxo-5-methyl-cis-muconate (R05389, EC 5.3.2.6). Catalysed by 4-oxalocrotonate tautomerase: NGO_1048.
  Oxaloacetate + Acetyl-CoA <=> Citrate. Citrate + CoA <=> Acetyl-CoA + H2O + Oxaloacetate (R00351, EC 2.3.3.1, 2.3.3.5). Catalysed by citrate synthase: gltA (NGO_0918); 2-methylcitrate synthase: NGO_1525.
  Isocitrate <=> Oxalosuccinate. Isocitrate + NADP+ <=> Oxalosuccinate + NADPH + H+ (R01899, EC 1.1.1.42). Catalysed by isocitrate dehydrogenase: NGO_1082.
  Oxalosuccinate <=> 2-Oxoglutarate. Oxalosuccinate <=> 2-Oxoglutarate + CO2 (R00268, EC 1.1.1.42). Catalysed by isocitrate dehydrogenase: NGO_1082.
  2-Oxoglutarate <=> L-Glutamate. L-Glutamate + NADP+ + H2O <=> 2-Oxoglutarate + Ammonia + NADPH + H+ (R00248, EC 1.4.1.4). Catalysed by glutamate dehydrogenase (NADP+): NGO_1358.
  5-Oxopentanoate <=> Glutarate. 5-Oxopentanoate + NAD+ + H2O <=> Glutarate + NADH + H+ (R02401, EC 1.2.1.20). Catalysed by succinate-semialdehyde dehydrogenase / glutarate-semialdehyde dehydrogenase: gabD (NGO_1061).
  Glycine <=> L-Serine. 5,10-Methylenetetrahydrofolate + Glycine + H2O <=> Tetrahydrofolate + L-Serine (R00945, EC 2.1.2.1). Catalysed by glycine hydroxymethyltransferase: glyA (NGO_0866).
  2-Phospho-D-glycerate <=> Phosphoenolpyruvate. 2-Phospho-D-glycerate <=> Phosphoenolpyruvate + H2O (R00658, EC 4.2.1.11). Catalysed by enolase 1/2/3: eno (NGO_0617).
  Formate + Tetrahydrofolate <=> 10-Formyltetrahydrofolate. Tetrahydrofolate + Formate + ATP <=> ADP + Orthophosphate + 10-Formyltetrahydrofolate (R00943, EC 6.3.4.3). Catalysed by formate--tetrahydrofolate ligase: NGO_0062.
  10-Formyltetrahydrofolate <=> 5,10-Methenyltetrahydrofolate. 5,10-Methenyltetrahydrofolate + H2O <=> 10-Formyltetrahydrofolate + H+ (R01655, EC 3.5.4.9). Catalysed by methylenetetrahydrofolate dehydrogenase (NADP+) / methenyltetrahydrofolate cyclohydrolase: NGO_1999.
  5,10-Methenyltetrahydrofolate <=> 5,10-Methylenetetrahydrofolate. 5,10-Methylenetetrahydrofolate + NADP+ <=> 5,10-Methenyltetrahydrofolate + NADPH (R01220, EC 1.5.1.5). Catalysed by methylenetetrahydrofolate dehydrogenase (NADP+) / methenyltetrahydrofolate cyclohydrolase: NGO_1999.
  5,10-Methylenetetrahydrofolate <=> 5-Methyltetrahydrofolate. 5-Methyltetrahydrofolate + NAD+ <=> 5,10-Methylenetetrahydrofolate + NADH + H+ (R07168, EC 1.5.1.54). Catalysed by methylenetetrahydrofolate reductase (NADH): NGO_0929.
  L-Aspartate <=> 4-Phospho-L-aspartate. ATP + L-Aspartate <=> ADP + 4-Phospho-L-aspartate (R00480, EC 2.7.2.4). Catalysed by aspartate kinase: NGO_0956.
  4-Phospho-L-aspartate <=> L-Aspartate 4-semialdehyde. L-Aspartate 4-semialdehyde + Orthophosphate + NADP+ <=> 4-Phospho-L-aspartate + NADPH + H+ (R02291, EC 1.2.1.11). Catalysed by aspartate-semialdehyde dehydrogenase: NGO_1997.
  Sulfate <=> Adenylyl sulfate. ATP + Sulfate <=> Diphosphate + Adenylyl sulfate (R00529, EC 2.7.7.4). Catalysed by sulfate adenylyltransferase subunit 1: NGO_0806.
  (Z)-But-2-ene-1,2,3-tricarboxylate <=> (2S,3R)-3-Hydroxybutane-1,2,3-tricarboxylate. (2S,3R)-3-Hydroxybutane-1,2,3-tricarboxylate <=> (Z)-But-2-ene-1,2,3-tricarboxylate + H2O (R04425, EC 4.2.1.99). Catalysed by aconitate hydratase 2 / 2-methylisocitrate dehydratase: NGO_1231.
  (S)-Malate <=> Oxaloacetate. (S)-Malate + Quinone <=> Oxaloacetate + Hydroquinone (R00361, EC 1.1.5.4). Catalysed by malate dehydrogenase (quinone): NGO_1980.
  Pyruvate <=> Phosphoenolpyruvate. ATP + Pyruvate <=> ADP + Phosphoenolpyruvate (R00200, EC 2.7.1.40). Catalysed by pyruvate kinase: NGO_1881.
  Pyruvate <=> Acetyl-CoA. Pyruvate + CoA + NAD+ <=> Acetyl-CoA + CO2 + NADH + H+ (R00209, EC 1.2.1.104). Catalysed by pyruvate dehydrogenase E1 component: aceE (NGO_0565); dihydrolipoyl dehydrogenase: NGO_0562, NGO_0915, NGO_0925; pyruvate dehydrogenase E2 component (dihydrolipoyllysine-residue acetyltransferase): NGO_0564.
  Succinate semialdehyde <=> Succinate. Succinate semialdehyde + NAD+ + H2O <=> Succinate + NADH + H+ (R00713, EC 1.2.1.16, 1.2.1.24). Catalysed by succinate-semialdehyde dehydrogenase / glutarate-semialdehyde dehydrogenase: gabD; succinate-semialdehyde dehydrogenase: NGO_0665.
  Succinate semialdehyde <=> Succinate. Succinate semialdehyde + NADP+ + H2O <=> Succinate + NADPH + H+ (R00714, EC 1.2.1.16, 1.2.1.79). Catalysed by succinate-semialdehyde dehydrogenase / glutarate-semialdehyde dehydrogenase: gabD; succinate-semialdehyde dehydrogenase: NGO_0665.
  2-Oxoglutarate <=> Succinyl-CoA. 2-Oxoglutarate + CoA + NAD+ <=> Succinyl-CoA + CO2 + NADH + H+ (R08549, EC 1.2.1.105). Catalysed by 2-oxoglutarate dehydrogenase E1 component: sucA (NGO_0917); dihydrolipoyl dehydrogenase: NGO_0562, NGO_0915, NGO_0925; 2-oxoglutarate dehydrogenase E2 component (dihydrolipoamide succinyltransferase): NGO_0916.
  L-Glutamate <=> L-Glutamyl-tRNA(Glu). tRNA(Glu) + L-Glutamate + ATP <=> L-Glutamyl-tRNA(Glu) + Diphosphate + AMP (R05578, EC 6.1.1.17). Catalysed by glutamyl-tRNA synthetase: NGO_1926.
  L-Glutamyl-tRNA(Glu) <=> (S)-4-Amino-5-oxopentanoate. L-Glutamyl-tRNA(Glu) + NADPH + H+ <=> (S)-4-Amino-5-oxopentanoate + tRNA(Glu) + NADP+ (R04109, EC 1.2.1.70). Catalysed by glutamyl-tRNA reductase: NGO_1403.
  (S)-4-Amino-5-oxopentanoate <=> 5-Aminolevulinate. 5-Aminolevulinate <=> (S)-4-Amino-5-oxopentanoate (R02272, EC 5.4.3.8). Catalysed by glutamate-1-semialdehyde 2,1-aminomutase: NGO_0040.
  5-Aminolevulinate <=> Porphobilinogen. 2 5-Aminolevulinate <=> Porphobilinogen + 2 H2O (R00036, EC 4.2.1.24). Catalysed by porphobilinogen synthase: NGO_0385.
  Porphobilinogen <=> Hydroxymethylbilane. 4 Porphobilinogen + H2O <=> Hydroxymethylbilane + 4 Ammonia (R00084, EC 2.5.1.61). Catalysed by hydroxymethylbilane synthase: NGO_0146.
  Hydroxymethylbilane <=> Uroporphyrinogen III. Hydroxymethylbilane <=> Uroporphyrinogen III + H2O (R03165, EC 4.2.1.75). Catalysed by uroporphyrinogen-III synthase: NGO_0359.
  Uroporphyrinogen III <=> Precorrin 2. 2 S-Adenosyl-L-methionine + Uroporphyrinogen III <=> 2 S-Adenosyl-L-homocysteine + Precorrin 2 (R03194, EC 2.1.1.107). Catalysed by uroporphyrin-III C-methyltransferase: NGO_0360.
  D-Ribose 5-phosphate <=> 5-Phospho-alpha-D-ribose 1-diphosphate. ATP + D-Ribose 5-phosphate <=> AMP + 5-Phospho-alpha-D-ribose 1-diphosphate (R01049, EC 2.7.6.1). Catalysed by ribose-phosphate pyrophosphokinase: NGO_0441.
  L-Serine <=> O-Acetyl-L-serine. L-Serine + Acetyl-CoA <=> O-Acetyl-L-serine + CoA (R00586, EC 2.3.1.30). Catalysed by serine O-acetyltransferase: NGO_1423.
  Hydrogen sulfide + O-Acetyl-L-serine <=> Acetate + L-Cysteine. O-Acetyl-L-serine + Hydrogen sulfide <=> L-Cysteine + Acetate (R00897, EC 2.5.1.47). Catalysed by cysteine synthase: NGO_0340.
  L-Serine <=> 5,10-Methylenetetrahydromethanopterin. L-Serine + 5,6,7,8-Tetrahydromethanopterin <=> 5,10-Methylenetetrahydromethanopterin + Glycine + H2O (R09099, EC 2.1.2.1). Catalysed by glycine hydroxymethyltransferase: glyA.
  2-Phospho-D-glycerate <=> 3-Phospho-D-glycerate (R01518, EC 5.4.2.11). Catalysed by 2,3-bisphosphoglycerate-dependent phosphoglycerate mutase: gpmA (NGO_1258).
  alpha-D-Glucose 6-phosphate <=> beta-D-Fructose 6-phosphate (R02740, EC 5.3.1.9). Catalysed by glucose-6-phosphate isomerase: NGO_0719, NGO_1668.
  4-Hydroxybenzoate <=> Phenol. 4-Hydroxybenzoate <=> Phenol + CO2 (R01238, EC 4.1.1.61). Catalysed by flavin prenyltransferase: NGO_2140.
  S-Formylglutathione <=> Formate. S-Formylglutathione + H2O <=> Formate + Glutathione (R00527, EC 3.1.2.12). Catalysed by S-formylglutathione hydrolase: NGO_0600.
  D-Gluconic acid <=> 6-Phospho-D-gluconate. ATP + D-Gluconic acid <=> ADP + 6-Phospho-D-gluconate (R01737, EC 2.7.1.12). Catalysed by gluconokinase: NGO_2076.
  L-Aspartate 4-semialdehyde <=> (2S,4S)-4-Hydroxy-2,3,4,5-tetrahydrodipicolinate. L-Aspartate 4-semialdehyde + Pyruvate <=> (2S,4S)-4-Hydroxy-2,3,4,5-tetrahydrodipicolinate + H2O (R10147, EC 4.3.3.7). Catalysed by 4-hydroxy-tetrahydrodipicolinate synthase: NGO_0947.
  Ammonia <=> L-Glutamine. ATP + L-Glutamate + Ammonia <=> ADP + Orthophosphate + L-Glutamine (R00253, EC 6.3.1.2). Catalysed by glutamine synthetase: NGO_1600.
  O-Succinyl-L-homoserine + Hydrogen sulfide <=> L-Homocysteine + Succinate (R01288, EC 2.5.1.48, 2.5.1.-). Catalysed by cystathionine gamma-synthase: NGO_0386; O-succinylhomoserine sulfhydrylase: NGO_1149.
  Thiosulfate <=> Sulfite. Thiosulfate + Cyanide ion <=> Sulfite + Thiocyanate (R01931, EC 2.8.1.1). Catalysed by thiosulfate sulfurtransferase: NGO_0369.
  D-Glucose 1-phosphate <=> UDP-glucose. UTP + D-Glucose 1-phosphate <=> Diphosphate + UDP-glucose (R00289, EC 2.7.7.9). Catalysed by UTP--glucose-1-phosphate uridylyltransferase: NGO_0220.
  O-Phospho-L-serine <=> L-Serine. O-Phospho-L-serine + H2O <=> L-Serine + Orthophosphate (R00582, EC 3.1.3.3). Catalysed by phosphoserine phosphatase: NGO_1468.
  (R)-Lactate <=> Pyruvate. (R)-Lactate + NAD+ <=> Pyruvate + NADH + H+ (R00704, EC 1.1.1.28). Catalysed by D-lactate dehydrogenase (quinone): NGO_0890; D-lactate dehydrogenase: NGO_1336.
  Ethanol <=> Acetaldehyde. Ethanol + NAD+ <=> Acetaldehyde + NADH + H+ (R00754, EC 1.1.1.1). Catalysed by alcohol dehydrogenase, propanol-preferring: adhP (NGO_1442).
  D-Fructose 1-phosphate <=> Glycerone phosphate. D-Fructose 1-phosphate <=> Glycerone phosphate + D-Glyceraldehyde (R02568, EC 4.1.2.13). Catalysed by fructose-bisphosphate aldolase, class II: NGO_0034.
  beta-D-Glucose <=> beta-D-Glucose 6-phosphate. ATP + beta-D-Glucose <=> ADP + beta-D-Glucose 6-phosphate (R01600, EC 2.7.1.2). Catalysed by glucokinase: NGO_0717.
  alpha-D-Glucose <=> alpha-D-Glucose 6-phosphate. ATP + alpha-D-Glucose <=> ADP + alpha-D-Glucose 6-phosphate (R01786, EC 2.7.1.2). Catalysed by glucokinase: NGO_0717.
  D-Glucose 1-phosphate <=> alpha-D-Glucose 6-phosphate (R00959, EC 5.4.2.2). Catalysed by phosphomannomutase / phosphoglucomutase: NGO_0375.
  Pyridoxamine <=> Pyridoxal. Pyridoxamine + H2O + Oxygen <=> Pyridoxal + Ammonia + Hydrogen peroxide (R01710, EC 1.4.3.5). Catalysed by pyridoxamine 5'-phosphate oxidase: NGO_0658.
  Pyridoxine <=> Pyridoxal. Pyridoxine + Oxygen <=> Pyridoxal + Hydrogen peroxide (R01711, EC 1.4.3.5). Catalysed by pyridoxamine 5'-phosphate oxidase: NGO_0658.
  L-Homoserine <=> O-Phospho-L-homoserine. ATP + L-Homoserine <=> ADP + O-Phospho-L-homoserine (R01771, EC 2.7.1.39). Catalysed by homoserine kinase type II: NGO_2075.
  O-Phospho-L-homoserine <=> L-Threonine. O-Phospho-L-homoserine + H2O <=> L-Threonine + Orthophosphate (R01466, EC 4.2.3.1). Catalysed by threonine synthase: NGO_0689.
  L-Homoserine <=> L-Aspartate 4-semialdehyde. L-Homoserine + NAD+ <=> L-Aspartate 4-semialdehyde + NADH + H+ (R01773, EC 1.1.1.3). Catalysed by homoserine dehydrogenase: NGO_0779.
  L-Homoserine <=> L-Aspartate 4-semialdehyde. L-Homoserine + NADP+ <=> L-Aspartate 4-semialdehyde + NADPH + H+ (R01775, EC 1.1.1.3). Catalysed by homoserine dehydrogenase: NGO_0779.
  L-Homoserine <=> O-Succinyl-L-homoserine. Succinyl-CoA + L-Homoserine <=> CoA + O-Succinyl-L-homoserine (R01777, EC 2.3.1.46). Catalysed by homoserine O-acetyltransferase/O-succinyltransferase: metX (NGO_0933).
  4-Hydroxyphenylacetate <=> 3,4-Dihydroxyphenylacetate. 4-Hydroxyphenylacetate + Oxygen + NADH + H+ <=> 3,4-Dihydroxyphenylacetate + NAD+ + H2O (R02698, EC 1.14.14.9). Catalysed by flavin reductase (NADH): NGO_0059.
  N-Succinyl-LL-2,6-diaminoheptanedioate <=> LL-2,6-Diaminoheptanedioate. N-Succinyl-LL-2,6-diaminoheptanedioate + H2O <=> Succinate + LL-2,6-Diaminoheptanedioate (R02734, EC 3.5.1.18). Catalysed by succinyl-diaminopimelate desuccinylase: NGO_0991.
  LL-2,6-Diaminoheptanedioate <=> meso-2,6-Diaminoheptanedioate (R02735, EC 5.1.1.7). Catalysed by diaminopimelate epimerase: NGO_0338.
  meso-2,6-Diaminoheptanedioate <=> L-Lysine. meso-2,6-Diaminoheptanedioate <=> L-Lysine + CO2 (R00451, EC 4.1.1.20). Catalysed by diaminopimelate decarboxylase: NGO_2098.
  O-Phospho-L-serine <=> 3-Phosphonooxypyruvate. O-Phospho-L-serine + 2-Oxoglutarate <=> 3-Phosphonooxypyruvate + L-Glutamate (R04173, EC 2.6.1.52). Catalysed by phosphoserine aminotransferase: NGO_1283.
  2,3,4,5-Tetrahydrodipicolinate <=> (2S,4S)-4-Hydroxy-2,3,4,5-tetrahydrodipicolinate. 2,3,4,5-Tetrahydrodipicolinate + NAD+ + H2O <=> (2S,4S)-4-Hydroxy-2,3,4,5-tetrahydrodipicolinate + NADH + H+ (R04198, EC 1.17.1.8). Catalysed by 4-hydroxy-tetrahydrodipicolinate reductase: NGO_1781.
  2,3,4,5-Tetrahydrodipicolinate <=> (2S,4S)-4-Hydroxy-2,3,4,5-tetrahydrodipicolinate. 2,3,4,5-Tetrahydrodipicolinate + NADP+ + H2O <=> (2S,4S)-4-Hydroxy-2,3,4,5-tetrahydrodipicolinate + NADPH + H+ (R04199, EC 1.17.1.8). Catalysed by 4-hydroxy-tetrahydrodipicolinate reductase: NGO_1781.
  2,3,4,5-Tetrahydrodipicolinate <=> N-Succinyl-2-L-amino-6-oxoheptanedioate. Succinyl-CoA + 2,3,4,5-Tetrahydrodipicolinate + H2O <=> CoA + N-Succinyl-2-L-amino-6-oxoheptanedioate (R04365, EC 2.3.1.117). Catalysed by 2,3,4,5-tetrahydropyridine-2,6-dicarboxylate N-succinyltransferase: NGO_1667.
  N-Succinyl-LL-2,6-diaminoheptanedioate <=> N-Succinyl-2-L-amino-6-oxoheptanedioate. N-Succinyl-LL-2,6-diaminoheptanedioate + 2-Oxoglutarate <=> N-Succinyl-2-L-amino-6-oxoheptanedioate + L-Glutamate (R04475, EC 2.6.1.17). Catalysed by acetylornithine/N-succinyldiaminopimelate aminotransferase: argD (NGO_0646); N-succinyldiaminopimelate aminotransferase: NGO_0460.
  trans-3-Chloro-2-propene-1-ol <=> trans-3-Chloroallyl aldehyde. trans-3-Chloro-2-propene-1-ol + NAD+ <=> trans-3-Chloroallyl aldehyde + NADH + H+ (R05233, EC 1.1.1.1). Catalysed by alcohol dehydrogenase, propanol-preferring: adhP.
  cis-3-Chloro-2-propene-1-ol <=> cis-3-Chloroallyl aldehyde. cis-3-Chloro-2-propene-1-ol + NAD+ <=> cis-3-Chloroallyl aldehyde + NADH + H+ (R05234, EC 1.1.1.1). Catalysed by alcohol dehydrogenase, propanol-preferring: adhP.
  1-Hydroxymethylnaphthalene <=> 1-Naphthaldehyde. 1-Hydroxymethylnaphthalene + NAD+ <=> 1-Naphthaldehyde + NADH + H+ (R06917, EC 1.1.1.1). Catalysed by alcohol dehydrogenase, propanol-preferring: adhP.
  (2-Naphthyl)methanol <=> 2-Naphthaldehyde. (2-Naphthyl)methanol + NAD+ <=> 2-Naphthaldehyde + NADH + H+ (R06927, EC 1.1.1.1). Catalysed by alcohol dehydrogenase, propanol-preferring: adhP.

Other genes on the map
  prpB (NGO_1526): 2-methylisocitrate lyase [K03417; EC 4.1.3.30]
  NGO_0825: 2Fe-2S ferredoxin [K04755]

The pathway described above: Microbial metabolism in diverse environments - Neisseria gonorrhoeae FA 1090
KEGG pathway ngo01120
Class: Pathway map

Modules complete in this genome
  Pentose phosphate pathway (Pentose phosphate cycle) (M00004)
  Pentose phosphate pathway, oxidative phase, glucose-6P => ribulose-5P (M00006)
  Pentose phosphate pathway, non-oxidative phase, fructose-6P => ribose-5P (M00007)
  Entner-Doudoroff pathway, glucose-6P => glyceraldehyde-3P + pyruvate (M00008)
  Phosphate acetyltransferase-acetate kinase pathway, acetyl-CoA => acetate (M00579)
